# Metabolic pathways - Podospora pseudocomata (part 9 of 10)
KEGG pathway ppsd01100
Organism: Podospora pseudocomata (Eukaryotes > Fungi > Ascomycetes > Sordariomycetes)
The steps and any description are KEGG's general ones. This genome's genes are matched to them by orthology.

## Further reactions
- L-Adrenaline <=> L-Metanephrine. S-Adenosyl-L-methionine + L-Adrenaline <=> S-Adenosyl-L-homocysteine + L-Metanephrine (R02920, EC 2.1.1.6). Catalysed by catechol O-methyltransferase: QC762_607870.
- L-Metanephrine <=> 3-Methoxy-4-hydroxyphenylglycolaldehyde. L-Metanephrine + H2O + Oxygen <=> 3-Methoxy-4-hydroxyphenylglycolaldehyde + Hydrogen peroxide + Methylamine (R04894, EC 1.4.3.4). Catalysed by monoamine oxidase: QC762_403920.
- 3,4-Dihydroxymandelaldehyde <=> 3,4-Dihydroxyphenylethyleneglycol. 3,4-Dihydroxyphenylethyleneglycol + NAD+ <=> 3,4-Dihydroxymandelaldehyde + NADH + H+ (R04880, EC 1.1.1.1). Catalysed by S-(hydroxymethyl)glutathione dehydrogenase / alcohol dehydrogenase: FDH1_1; alcohol dehydrogenase, propanol-preferring: ADH1_1, ADH1_2.
- 3,4-Dihydroxyphenylethyleneglycol <=> 3-Methoxy-4-hydroxyphenylethyleneglycol. S-Adenosyl-L-methionine + 3,4-Dihydroxyphenylethyleneglycol <=> S-Adenosyl-L-homocysteine + 3-Methoxy-4-hydroxyphenylethyleneglycol (R04881, EC 2.1.1.6). Catalysed by catechol O-methyltransferase: QC762_607870.
- 3,4-Dihydroxymandelate <=> 3-Methoxy-4-hydroxymandelate. S-Adenosyl-L-methionine + 3,4-Dihydroxymandelate <=> S-Adenosyl-L-homocysteine + 3-Methoxy-4-hydroxymandelate (R04887, EC 2.1.1.6). Catalysed by catechol O-methyltransferase: QC762_607870.
- L-Noradrenaline <=> L-Normetanephrine. S-Adenosyl-L-methionine + L-Noradrenaline <=> S-Adenosyl-L-homocysteine + L-Normetanephrine (R02534, EC 2.1.1.6). Catalysed by catechol O-methyltransferase: QC762_607870.
- L-Normetanephrine <=> 3-Methoxy-4-hydroxyphenylglycolaldehyde. L-Normetanephrine + H2O + Oxygen <=> 3-Methoxy-4-hydroxyphenylglycolaldehyde + Ammonia + Hydrogen peroxide (R04893, EC 1.4.3.4). Catalysed by monoamine oxidase: QC762_403920.
- L-Glutamate 5-semialdehyde <=> L-Glutamate. L-Glutamate 5-semialdehyde + NAD+ + H2O <=> L-Glutamate + NADH + H+ (R00245, EC 1.2.1.88). Catalysed by 1-pyrroline-5-carboxylate dehydrogenase: PUT2.
- 3'-Phosphoadenylyl sulfate <=> Adenylyl sulfate. 3'-Phosphoadenylyl sulfate + H2O <=> Adenylyl sulfate + Orthophosphate (R00508, EC 3.1.3.7). Catalysed by 3'(2'), 5'-bisphosphate nucleotidase: MET22 (87910079), QC762_501490 (87910479), QC762_611750 (87912756).
- D-Galactose <=> D-Galactonate. D-Galactose + Oxygen + H2O <=> D-Galactonate + Hydrogen peroxide (R01098, EC 1.1.3.9). Catalysed by galactose oxidase: QC762_118310 (87906172).
- Arabinan <=> L-Arabinose. Arabinan + H2O <=> Arabinan + L-Arabinose (R01762, EC 3.2.1.55). Catalysed by alpha-L-arabinofuranosidase: QC762_511670 (87911469).
- Lactose <=> alpha-D-Glucose + D-Galactose. Lactose + H2O <=> alpha-D-Glucose + D-Galactose (R01678, EC 3.2.1.23). Catalysed by beta-galactosidase: LAC4 (87904813), QC762_302620 (87908456), QC762_407810 (87910149).
- Raffinose <=> Sucrose. Raffinose + H2O <=> D-Galactose + Sucrose (R01103, EC 3.2.1.22). Catalysed by alpha-galactosidase: QC762_506680 (87910996), QC762_607390 (87912335).
- Melibiose <=> D-Glucose. Melibiose + H2O <=> D-Galactose + D-Glucose (R01101, EC 3.2.1.22). Catalysed by alpha-galactosidase: QC762_506680, QC762_607390.
- D-Gal alpha 1->6D-Gal alpha 1->6D-Glucose <=> D-Galactose. D-Gal alpha 1->6D-Gal alpha 1->6D-Glucose + H2O <=> D-Galactose + Melibiose (R05549, EC 3.2.1.22). Catalysed by alpha-galactosidase: QC762_506680, QC762_607390.
- Raffinose <=> Stachyose. Stachyose + H2O <=> Raffinose + D-Galactose (R03634, EC 3.2.1.22). Catalysed by alpha-galactosidase: QC762_506680, QC762_607390.
- 1-Alkyl-2-acylglycerol <=> 1-Alkyl-2-acylglycerophosphoethanolamine. CDP-ethanolamine + 1-Alkyl-2-acylglycerol <=> CMP + 1-Alkyl-2-acylglycerophosphoethanolamine (R06364, EC 2.7.8.1). Catalysed by ethanolaminephosphotransferase: QC762_102100, EPT1.
- sn-Glycerol 3-phosphate <=> Glycerol. sn-Glycerol 3-phosphate + H2O <=> Glycerol + Orthophosphate (R00841, EC 3.1.3.21). Catalysed by glycerol-1-phosphatase: GPP1 (87905534).
- sn-Glycerol 3-phosphate <=> Glycerone phosphate. sn-Glycerol 3-phosphate + NAD+ <=> Glycerone phosphate + NADH + H+ (R00842, EC 1.1.1.8). Catalysed by glycerol-3-phosphate dehydrogenase (NAD+): GPD1 (87904921).
- sn-Glycerol 3-phosphate <=> Glycerol. ATP + Glycerol <=> ADP + sn-Glycerol 3-phosphate (R00847, EC 2.7.1.30). Catalysed by glycerol kinase: GUT1 (87910131).
- sn-Glycerol 3-phosphate <=> Glycerone phosphate. sn-Glycerol 3-phosphate + FAD <=> Glycerone phosphate + FADH2 (R00848, EC 1.1.5.3). Catalysed by glycerol-3-phosphate dehydrogenase: GUT2 (87912147).
- 1-Acyl-sn-glycerol 3-phosphate <=> Acylglycerone phosphate. 1-Acyl-sn-glycerol 3-phosphate + NADP+ <=> Acylglycerone phosphate + NADPH + H+ (R02756, EC 1.1.1.101). Catalysed by 1-acylglycerone phosphate reductase: AYR1 (87903975).
- O-Alkylglycerone phosphate <=> 1-Alkyl-sn-glycero-3-phosphate. 1-Alkyl-sn-glycero-3-phosphate + NADP+ <=> O-Alkylglycerone phosphate + NADPH + H+ (R04360, EC 1.1.1.101). Catalysed by 1-acylglycerone phosphate reductase: AYR1.
- 2-Acetyl-1-alkyl-sn-glycero-3-phosphocholine <=> 1-Organyl-2-lyso-sn-glycero-3-phosphocholine. Acetyl-CoA + 1-Organyl-2-lyso-sn-glycero-3-phosphocholine <=> CoA + 2-Acetyl-1-alkyl-sn-glycero-3-phosphocholine (R03437, EC 2.3.1.67). Catalysed by lysophospholipid acyltransferase: ale1.
- 1-Organyl-2-lyso-sn-glycero-3-phosphocholine <=> 1-Radyl-2-acyl-sn-glycero-3-phosphocholine. 1-Radyl-2-acyl-sn-glycero-3-phosphocholine + H2O <=> 1-Organyl-2-lyso-sn-glycero-3-phosphocholine + Carboxylate (R07387, EC 3.1.1.4). Catalysed by TAG lipase / steryl ester hydrolase / phospholipase A2 / LPA acyltransferase: TGL5; cytosolic phospholipase A2: QC762_304760.
- 2-Acetyl-1-alkyl-sn-glycero-3-phosphocholine <=> 1-Organyl-2-lyso-sn-glycero-3-phosphocholine. 2-Acetyl-1-alkyl-sn-glycero-3-phosphocholine + H2O <=> 1-Organyl-2-lyso-sn-glycero-3-phosphocholine + Acetate (R04452, EC 3.1.1.47). Catalysed by platelet-activating factor acetylhydrolase: QC762_106890 (87904998), QC762_208850 (87907698), QC762_512800 (87911576); platelet-activating factor acetylhydrolase IB subunit alpha: LIS1_1 (87907817), LIS1_2 (87910439).
- 1,2-Diacyl-sn-glycerol <=> Triacylglycerol. Phospholipid + 1,2-Diacyl-sn-glycerol <=> Lysophospholipid + Triacylglycerol (R05333, EC 2.3.1.158). Catalysed by phospholipid:diacylglycerol acyltransferase: LRO1 (87910890).
- 1,2-Diacyl-sn-glycerol <=> Phosphatidate. CTP + 1,2-Diacyl-sn-glycerol <=> CDP + Phosphatidate (R09944, EC 2.7.1.174). Catalysed by diacylglycerol kinase (CTP): DGK1 (87912115).
- N-Acetyl-D-glucosamine 6-phosphate <=> D-Glucosamine 6-phosphate. N-Acetyl-D-glucosamine 6-phosphate + H2O <=> D-Glucosamine 6-phosphate + Acetate (R02059, EC 3.5.1.25). Catalysed by N-acetylglucosamine-6-phosphate deacetylase: NAG2 (87910236).
- cis-4-Hydroxy-D-proline <=> 1-Pyrroline-4-hydroxy-2-carboxylate. cis-4-Hydroxy-D-proline + Oxygen <=> 1-Pyrroline-4-hydroxy-2-carboxylate + Hydrogen peroxide (R04221, EC 1.4.3.3). Catalysed by D-amino-acid oxidase: DAO1.
- 3-(Methylthio)propanoate <=> 1,2-Dihydroxy-5-(methylthio)pent-1-en-3-one. 1,2-Dihydroxy-5-(methylthio)pent-1-en-3-one + Oxygen <=> 3-(Methylthio)propanoate + Formate + CO (R07363, EC 1.13.11.53). Catalysed by 1,2-dihydroxy-3-keto-5-methylthiopentene dioxygenase: ADI1_3.
- 1-Aminocyclopropane-1-carboxylate <=> 2-Oxobutanoate. 1-Aminocyclopropane-1-carboxylate + H2O <=> 2-Oxobutanoate + Ammonia (R00997, EC 3.5.99.7). Catalysed by 1-aminocyclopropane-1-carboxylate deaminase: QC762_203080 (87907103).
- Ethylene oxide <=> Ethylene glycol. Ethylene oxide + H2O <=> Ethylene glycol (R05842, EC 3.3.2.10). Catalysed by soluble epoxide hydrolase / lipid-phosphate phosphatase: QC762_700040 (87912773).
- Methanol <=> Formaldehyde. Methanol + Oxygen <=> Formaldehyde + Hydrogen peroxide (R00608, EC 1.1.3.13). Catalysed by alcohol oxidase: QC762_000340 (87902270), AOX1 (87906524).
- Phytic acid <=> 1-Diphosinositol pentakisphosphate. ATP + Phytic acid <=> ADP + 1-Diphosinositol pentakisphosphate (R05799, EC 2.7.4.24). Catalysed by inositol-hexakisphosphate/diphosphoinositol-pentakisphosphate 1-kinase: VIP1 (87906697).
- 1-Diphosinositol pentakisphosphate <=> 1D-myo-Inositol 1,5-bis(diphosphate) 2,3,4,6-tetrakisphosphate. ATP + 1-Diphosinositol pentakisphosphate <=> ADP + 1D-myo-Inositol 1,5-bis(diphosphate) 2,3,4,6-tetrakisphosphate (R10548, EC 2.7.4.21). Catalysed by inositol-hexakisphosphate 5-kinase: KCS1 (87912069).
- Phytic acid <=> 5-PP-InsP5. ATP + Phytic acid <=> ADP + 5-PP-InsP5 (R09087, EC 2.7.4.21). Catalysed by inositol-hexakisphosphate 5-kinase: KCS1.
- 5-PP-InsP5 <=> 1D-myo-Inositol 1,5-bis(diphosphate) 2,3,4,6-tetrakisphosphate. ATP + 5-PP-InsP5 <=> ADP + 1D-myo-Inositol 1,5-bis(diphosphate) 2,3,4,6-tetrakisphosphate (R08964, EC 2.7.4.24). Catalysed by inositol-hexakisphosphate/diphosphoinositol-pentakisphosphate 1-kinase: VIP1.
- 1-Acylglycerol <=> 1,2-Diacyl-sn-glycerol. Acyl-CoA + 1-Acylglycerol <=> CoA + 1,2-Diacyl-sn-glycerol (R03755, EC 2.3.1.22). Catalysed by 2-acylglycerol O-acyltransferase 2: DGA1 (87906015).
- 1-Acylglycerol <=> 1,2-Diacyl-sn-glycerol. 2,3-Dehydroacyl-CoA + 1-Acylglycerol <=> CoA + 1,2-Diacyl-sn-glycerol (R03756, EC 2.3.1.22). Catalysed by 2-acylglycerol O-acyltransferase 2: DGA1.
- Lactosylceramide <=> Globotriaosylceramide. H2O + Globotriaosylceramide <=> D-Galactose + Lactosylceramide (R05961, EC 3.2.1.22). Catalysed by alpha-galactosidase: QC762_506680, QC762_607390.
- Globotriaosylceramide <=> Globoside. H2O + Globoside <=> N-Acetyl-D-galactosamine + Globotriaosylceramide (R05963, EC 3.2.1.52). Catalysed by hexosaminidase: NAG1_1.
- GM3 <=> GM2. GM2 + H2O <=> GM3 + N-Acetyl-D-galactosamine (R06004, EC 3.2.1.52). Catalysed by hexosaminidase: NAG1_1.
- Pectate <=> 4-(4-Deoxy-alpha-D-gluc-4-enuronosyl)-D-galacturonate. Pectate <=> 4-(4-Deoxy-alpha-D-gluc-4-enuronosyl)-D-galacturonate + Pectate (R02361, EC 4.2.2.2). Catalysed by pectate lyase: QC762_0101270 (87904003), QC762_501370 (87910467), QC762_501860 (87910514), QC762_611500 (87912735); pectate lyase: QC762_401490 (87909517), QC762_510960 (87911399).
- Phosphatidylethanolamine <=> Phosphatidate. Phosphatidylethanolamine + H2O <=> Ethanolamine + Phosphatidate (R02051, EC 3.1.4.4). Catalysed by phospholipase D1/2: QC762_122750, QC762_301360, SPO14.
- CDP-diacylglycerol <=> Phosphatidylglycerophosphate. CDP-diacylglycerol + sn-Glycerol 3-phosphate <=> CMP + Phosphatidylglycerophosphate (R01801, EC 2.7.8.5). Catalysed by CDP-diacylglycerol---glycerol-3-phosphate 3-phosphatidyltransferase: PGS1 (87907529).
- Phosphatidylglycerophosphate <=> Phosphatidylglycerol. Phosphatidylglycerophosphate + H2O <=> Phosphatidylglycerol + Orthophosphate (R02029, EC 3.1.3.27). Catalysed by phosphatidylglycerophosphatase: QC762_208920 (87907705).
- CDP-diacylglycerol + Phosphatidylglycerol <=> Cardiolipin. Phosphatidylglycerol + CDP-diacylglycerol <=> Cardiolipin + CMP (R02030, EC 2.7.8.41). Catalysed by cardiolipin synthase (CMP-forming): QC762_709040 (87913654).
- D-Glucose 6-phosphate <=> D-Glucose. ATP + D-Glucose <=> ADP + D-Glucose 6-phosphate (R00299, EC 2.7.1.1). Catalysed by hexokinase: hxk1, GLK1, NAG5.
- D-Glucose 6-phosphate <=> D-Fructose 6-phosphate (R00771, EC 5.3.1.9). Catalysed by glucose-6-phosphate isomerase: PGI1.
- D-Glucose 6-phosphate <=> 1D-myo-Inositol 3-phosphate (R07324, EC 5.5.1.4). Catalysed by myo-inositol-1-phosphate synthase: INO1 (87906967).
- D-Ornithine <=> 5-Amino-2-oxopentanoic acid. D-Ornithine + H2O + Oxygen <=> 5-Amino-2-oxopentanoic acid + Ammonia + Hydrogen peroxide (R02457, EC 1.4.3.3). Catalysed by D-amino-acid oxidase: DAO1.
- D-Ornithine <=> D-Arginine. D-Arginine + H2O <=> D-Ornithine + Urea (R02458, EC 3.5.3.10). Catalysed by guanidinobutyrase / D-arginase: QC762_116450 (87905969), QC762_201200 (87906920).
- Lactosylceramide <=> Glucosylceramide. Lactosylceramide + H2O <=> Glucosylceramide + D-Galactose (R03355, EC 3.2.1.23). Catalysed by beta-galactosidase: LAC4, QC762_302620, QC762_407810.
- Lactosylceramide sulfate <=> Gangliotriaosylceramide-II3 sulfate. Gangliotriaosylceramide-II3 sulfate + H2O <=> Lactosylceramide sulfate + N-Acetyl-D-galactosamine (R12963, EC 3.2.1.52). Catalysed by hexosaminidase: NAG1_1.
- Glutathione <=> Cys-Gly. Glutathione + H2O <=> Cys-Gly + L-Glutamate (R00494, EC 3.4.19.13). Catalysed by gamma-glutamyltranspeptidase / glutathione hydrolase: QC762_210670 (87907873), QC762_307450 (87908944).
- Cys-Gly <=> Glycine + L-Cysteine. Cys-Gly + H2O <=> L-Cysteine + Glycine (R00899, EC 3.4.13.-). Catalysed by Cys-Gly metallodipeptidase DUG1: DUG1 (87908154).
- Glutathione <=> (5-L-Glutamyl)-L-amino acid. Glutathione + L-Amino acid <=> Cys-Gly + (5-L-Glutamyl)-L-amino acid (R01262, EC 2.3.2.2). Catalysed by gamma-glutamyltranspeptidase / glutathione hydrolase: QC762_210670, QC762_307450.
- Glutathione <=> R-S-Glutathione. RX + Glutathione <=> Halide + R-S-Glutathione (R03522, EC 2.5.1.18). Catalysed by glutathione S-transferase: URE2 (87904807), QC762_113870 (87905717), QC762_115560 (87905883), QC762_121910 (87906519), QC762_200040 (87906793), QC762_202550 (87907050), GST2 (87907186), QC762_300900 (87908303).
- R-S-Glutathione <=> R-S-Cysteinylglycine. R-S-Glutathione + H2O <=> R-S-Cysteinylglycine + L-Glutamate (R03916, EC 2.3.2.2). Catalysed by gamma-glutamyltranspeptidase / glutathione hydrolase: QC762_210670, QC762_307450.
- R-S-Cysteinylglycine <=> S-Substituted L-cysteine. R-S-Cysteinylglycine + H2O <=> S-Substituted L-cysteine + Glycine (R04951, EC 3.4.13.-). Catalysed by Cys-Gly metallodipeptidase DUG1: DUG1.
- Glutathione disulfide <=> Glutathione. 2 Glutathione + NADP+ <=> Glutathione disulfide + NADPH + H+ (R00115, EC 1.8.1.7). Catalysed by glutathione reductase (NADPH): GLR1 (87908814).
- Glutathione <=> 5-Oxoproline + Cys-Gly. Glutathione <=> Cys-Gly + 5-Oxoproline (R11861, EC 4.3.2.7). Catalysed by glutathione-specific gamma-glutamylcyclotransferase: QC762_113610 (87905688).
- Glutathione disulfide <=> Glutathione. 2 Glutathione + ROOH <=> Glutathione disulfide + H2O + ROH (R12578, EC 1.11.1.27). Catalysed by glutaredoxin/glutathione-dependent peroxiredoxin: PRX1 (87910803).
- Dolichyl diphosphate <=> Dolichyl phosphate. Dolichyl diphosphate + H2O <=> Dolichyl phosphate + Orthophosphate (R01004, EC 3.6.1.43). Catalysed by dolichyldiphosphatase: QC762_209490 (87907761).
- Nitroalkane <=> Nitrite. Ethylnitronate + Oxygen + Reduced FMN <=> Acetaldehyde + Nitrite + FMN + H2O (R00025, EC 1.13.12.16). Catalysed by nitronate monooxygenase: QC762_100720 (87904359), QC762_402575 (87909611).
- 4-Hydroxy-2-oxoglutarate <=> Glyoxylate. 4-Hydroxy-2-oxoglutarate <=> Pyruvate + Glyoxylate (R00470, EC 4.1.3.16). Catalysed by 4-hydroxy-2-oxoglutarate aldolase: QC762_106120, QC762_407320, QC762_407500.
- L-Asparagine <=> L-Aspartate. L-Asparagine + H2O <=> L-Aspartate + Ammonia (R00485, EC 3.5.1.1). Catalysed by L-asparaginase: QC762_123350 (87906659), QC762_405810 (87909940).
- Formamide <=> Ammonia. Formamide + H2O <=> Formate + Ammonia (R00524, EC 3.5.1.49). Catalysed by formamidase: QC762_506160 (87910944).
- Nitrile <=> Ammonia. Nitrile + 2 H2O <=> Carboxylate + Ammonia (R00540, EC 3.5.5.1). Catalysed by nitrilase: QC762_0027220, QC762_305180, QC762_309820.
- L-Asparagine <=> L-Aspartate. ATP + L-Aspartate + L-Glutamine + H2O <=> AMP + Diphosphate + L-Asparagine + L-Glutamate (R00578, EC 6.3.5.4). Catalysed by asparagine synthase (glutamine-hydrolysing): ASN1 (87907786), QC762_502140 (87910547).
- ITP <=> IDP. ITP + H2O <=> IDP + Orthophosphate (R00719, EC 3.6.1.5). Catalysed by Golgi apyrase: YND1.
- IDP <=> IMP. IDP + H2O <=> IMP + Orthophosphate (R00961, EC 3.6.1.5). Catalysed by Golgi apyrase: YND1.
- ITP <=> IMP. ITP + H2O <=> IMP + Diphosphate (R00720, EC 3.6.1.66). Catalysed by XTP/dITP diphosphohydrolase: HAM1.
- ITP <=> IDP. ATP + IDP <=> ADP + ITP (R00722, EC 2.7.4.6). Catalysed by nucleoside-diphosphate kinase: ndk1.
- Ethanol <=> Acetaldehyde. Ethanol + NADP+ <=> Acetaldehyde + NADPH + H+ (R00746, EC 1.1.1.2). Catalysed by alcohol dehydrogenase (NADP+): QC762_311270, QC762_409480, QC762_704560.
- Ethanol <=> Acetaldehyde. Ethanol + NAD+ <=> Acetaldehyde + NADH + H+ (R00754, EC 1.1.1.1). Catalysed by S-(hydroxymethyl)glutathione dehydrogenase / alcohol dehydrogenase: FDH1_1; alcohol dehydrogenase, propanol-preferring: ADH1_1, ADH1_2.
- 2-(alpha-Hydroxyethyl)thiamine diphosphate <=> Acetaldehyde. Acetaldehyde + Thiamin diphosphate <=> 2-(alpha-Hydroxyethyl)thiamine diphosphate (R00755, EC 4.1.1.1). Catalysed by pyruvate decarboxylase: QC762_500520 (87910391), PDC1 (87910789), QC762_505720 (87910902).
- D-Sorbitol <=> D-Fructose. D-Sorbitol + NAD+ <=> D-Fructose + NADH + H+ (R00875, EC 1.1.1.14). Catalysed by L-iditol 2-dehydrogenase: QC762_121070, QC762_123760.
- Dolichyl phosphate D-mannose <=> GDP-mannose + Dolichyl phosphate. GDP-mannose + Dolichyl phosphate <=> GDP + Dolichyl phosphate D-mannose (R01009, EC 2.4.1.83). Catalysed by dolichol-phosphate mannosyltransferase: DPM1 (87908369); dolichol phosphate-mannose biosynthesis regulatory protein: dpm2; dolichol-phosphate mannosyltransferase subunit 3: QC762_403230 (87909678).
- D-Ribose <=> D-Ribose 5-phosphate. ATP + D-Ribose <=> ADP + D-Ribose 5-phosphate (R01051, EC 2.7.1.15). Catalysed by ribokinase: QC762_111290 (87905457), RBK1 (87908559).
- ADP-ribose <=> D-Ribose 5-phosphate. ADP-ribose + H2O <=> AMP + D-Ribose 5-phosphate (R01054, EC 3.6.1.13, 3.6.1.-). Catalysed by ADP-ribose diphosphatase: YSA1_1 (87905890), YSA1_2 (87909528), QC762_703780 (87913136); ADP-ribose diphosphatase / 8-oxo-dGDP phosphatase / ADP-D-ribose pyrophosphorylase: QC762_0014480 (87902498).
- Nicotinamide-beta-riboside <=> Nicotinamide. Nicotinamide-beta-riboside + H2O <=> Nicotinamide + D-Ribose (R01273, EC 3.2.2.3). Catalysed by uridine nucleosidase: URH1.
- Acyl-[acyl-carrier protein] <=> trans-2,3-Dehydroacyl-[acyl-carrier protein]. Acyl-[acyl-carrier protein] + NADP+ <=> trans-2,3-Dehydroacyl-[acyl-carrier protein] + NADPH + H+ (R01404, EC 1.3.1.-). Catalysed by fatty acid synthase subunit beta, fungi type: FAS1_1, QC762_207300; mitochondrial enoyl-[acyl-carrier protein] reductase / trans-2-enoyl-CoA reductase: ETR1.
- 1,4-beta-D-Xylan <=> D-Xylose. D-Xylose + 1,4-beta-D-Xylan <=> 1,4-beta-D-Xylan + H2O (R01433, EC 3.2.1.37). Catalysed by xylan 1,4-beta-xylosidase: QC762_300580 (87908280); xylan 1,4-beta-xylosidase: QC762_104810 (87904783), QC762_500960 (87910433).
- D-Arabinono-1,4-lactone <=> Dehydro-D-arabinono-1,4-lactone. D-Arabinono-1,4-lactone + Oxygen <=> Dehydro-D-arabinono-1,4-lactone + Hydrogen peroxide (R02715, EC 1.1.3.37). Catalysed by D-arabinono-1,4-lactone oxidase: ALO1 (87906044).
- D-Xylose <=> D-Xylonolactone. D-Xylose + NADP+ <=> D-Xylonolactone + NADPH + H+ (R01430, EC 1.1.1.179). Catalysed by D-xylose 1-dehydrogenase (NADP+, D-xylono-1,5-lactone-forming): XYD1 (87908864).
- D-Xylose <=> Xylitol. Xylitol + NADP+ <=> D-Xylose + NADPH + H+ (R01431, EC 1.1.1.307, 1.1.1.431). Catalysed by D-xylose reductase: xyl1 (87904682).
- D-Xylose <=> Xylitol. Xylitol + NAD+ <=> D-Xylose + NADH + H+ (R09477, EC 1.1.1.307, 1.1.1.430). Catalysed by D-xylose reductase: xyl1.
- Deoxycytidine <=> dCMP. dCMP + H2O <=> Deoxycytidine + Orthophosphate (R01664, EC 3.1.3.5, 3.1.3.89). Catalysed by 5'/3'-nucleotidase: QC762_501170; 5'-deoxynucleotidase: QC762_606420.
- Pyridoxal <=> Pyridoxine. Pyridoxine + NADP+ <=> Pyridoxal + NADPH + H+ (R01708, EC 1.1.1.65). Catalysed by pyridoxine 4-dehydrogenase: QC762_110030 (87905333), QC762_511080 (87911412).
- Pyridoxal <=> Pyridoxamine. Pyridoxamine + H2O + Oxygen <=> Pyridoxal + Ammonia + Hydrogen peroxide (R01710, EC 1.4.3.5). Catalysed by pyridoxamine 5'-phosphate oxidase: PDX3.
- Pyridoxal <=> Pyridoxine. Pyridoxine + Oxygen <=> Pyridoxal + Hydrogen peroxide (R01711, EC 1.4.3.5). Catalysed by pyridoxamine 5'-phosphate oxidase: PDX3.
- (R)-S-Lactoylglutathione <=> (R)-Lactate. (R)-S-Lactoylglutathione + H2O <=> Glutathione + (R)-Lactate (R01736, EC 3.1.2.6). Catalysed by hydroxyacylglutathione hydrolase: GLO2 (87907156).
- O-Acetyl-L-homoserine <=> L-Homoserine. Acetyl-CoA + L-Homoserine <=> CoA + O-Acetyl-L-homoserine (R01776, EC 2.3.1.31). Catalysed by homoserine O-acetyltransferase/O-succinyltransferase: QC762_0023970.
- Quinate <=> 3-Dehydroquinate. Quinate + NAD+ <=> 3-Dehydroquinate + NADH + H+ (R01872, EC 1.1.1.24). Catalysed by quinate dehydrogenase: QA3 (87910845).
- ADP-ribose <=> alpha-D-Ribose 1-phosphate. ADP-ribose + H2O <=> alpha-D-Ribose 1-phosphate + AMP (R01885, EC 3.6.1.21). Catalysed by ADP-sugar diphosphatase: QC762_115640.
- D-Glucosamine <=> D-Glucosamine 6-phosphate. ATP + D-Glucosamine <=> ADP + D-Glucosamine 6-phosphate (R01961, EC 2.7.1.1). Catalysed by hexokinase: hxk1, GLK1, NAG5.
- D-Glucosamine <=> D-Glucosaminide. D-Glucosamine + D-Glucosaminide <=> D-Glucosaminide + H2O (R01966, EC 3.2.1.165). Catalysed by exo-1,4-beta-D-glucosaminidase: QC762_510470 (87911359).
- O-Acetyl-L-homoserine <=> L-Homocysteine. O-Acetyl-L-homoserine + Thiosulfate + Thioredoxin + H+ <=> L-Homocysteine + Sulfite + Thioredoxin disulfide + Acetate (R02026). Catalysed by cystathionine gamma-synthase: QC762_106770, STR2.
- Imidazole-4-acetaldehyde <=> Imidazole-4-acetate. Imidazole-4-acetaldehyde + NAD+ + H2O <=> Imidazole-4-acetate + NADH + H+ (R04065, EC 1.2.1.3). Catalysed by aldehyde dehydrogenase (NAD+): ALD2, QC762_404550, ALD5.
- N-Methylhistamine <=> Methylimidazole acetaldehyde. N-Methylhistamine + H2O + Oxygen <=> Methylimidazole acetaldehyde + Ammonia + Hydrogen peroxide (R04674, EC 1.4.3.4). Catalysed by monoamine oxidase: QC762_403920.
- D-Mannitol 1-phosphate <=> D-Fructose 6-phosphate. D-Mannitol 1-phosphate + NAD+ <=> D-Fructose 6-phosphate + NADH + H+ (R00758, EC 1.1.1.17). Catalysed by mannitol-1-phosphate 5-dehydrogenase: QC762_610260 (87912610).
- 5alpha-Pregnane-3,20-dione <=> Progesterone. 5alpha-Pregnane-3,20-dione + NADP+ <=> Progesterone + NADPH + H+ (R02208, EC 1.3.1.22). Catalysed by 3-oxo-5-alpha-steroid 4-dehydrogenase 3 / polyprenol reductase: DFG10.
- Arachidonate <=> Phosphatidylcholine. Phosphatidylcholine + H2O <=> 1-Acyl-sn-glycero-3-phosphocholine + Arachidonate (R01317, EC 3.1.1.4). Catalysed by TAG lipase / steryl ester hydrolase / phospholipase A2 / LPA acyltransferase: TGL5; cytosolic phospholipase A2: QC762_304760.
- 14,15-EET <=> 14,15-DHET. 14,15-EET + H2O <=> 14,15-DHET (R07108, EC 3.3.2.10). Catalysed by soluble epoxide hydrolase / lipid-phosphate phosphatase: QC762_700040.
- 11,12-EET <=> 11,12-DHET. 11,12-EET + H2O <=> 11,12-DHET (R07109, EC 3.3.2.10). Catalysed by soluble epoxide hydrolase / lipid-phosphate phosphatase: QC762_700040.
- 8,9-EET <=> 8,9-DHET. 8,9-EET + H2O <=> 8,9-DHET (R07110, EC 3.3.2.10). Catalysed by soluble epoxide hydrolase / lipid-phosphate phosphatase: QC762_700040.
- 5,6-EET <=> 5,6-DHET. 5,6-EET + H2O <=> 5,6-DHET (R07111, EC 3.3.2.10). Catalysed by soluble epoxide hydrolase / lipid-phosphate phosphatase: QC762_700040.
- Nicotinamide-beta-riboside <=> Nicotinamide D-ribonucleotide. Nicotinamide D-ribonucleotide + H2O <=> Nicotinamide-beta-riboside + Orthophosphate (R02323, EC 3.1.3.5, 3.1.3.-). Catalysed by 5'/3'-nucleotidase: QC762_501170; IMP and pyridine-specific 5'-nucleotidase: ISN1; pyrimidine and pyridine-specific 5'-nucleotidase: SDT1.
- Nicotinamide D-ribonucleotide <=> NAD+. NAD+ + H2O <=> AMP + Nicotinamide D-ribonucleotide (R00103, EC 3.6.1.22). Catalysed by NAD+ diphosphatase: NPY1.
- Nicotinamide D-ribonucleotide <=> NAD+. ATP + Nicotinamide D-ribonucleotide <=> Diphosphate + NAD+ (R00137, EC 2.7.7.1, 2.7.7.18). Catalysed by nicotinamide mononucleotide adenylyltransferase: NMA1; nicotinamide-nucleotide adenylyltransferase: QC762_611810.
- Nicotinamide-beta-riboside <=> Nicotinamide D-ribonucleotide. ATP + Nicotinamide-beta-riboside <=> ADP + Nicotinamide D-ribonucleotide (R02324, EC 2.7.1.22). Catalysed by nicotinamide/nicotinate riboside kinase: NRK1.
- L-Rhamnofuranose <=> L-Rhamnono-1,4-lactone. L-Rhamnofuranose + NAD+ <=> L-Rhamnono-1,4-lactone + NADH + H+ (R03942, EC 1.1.1.173). Catalysed by L-rhamnose 1-dehydrogenase: QC762_400940 (87909455).
- L-Rhamnono-1,4-lactone <=> L-Rhamnonate. L-Rhamnono-1,4-lactone + H2O <=> L-Rhamnonate (R03772, EC 3.1.1.65). Catalysed by L-rhamnono-1,4-lactonase: LRA2 (87906913).
- L-Rhamnonate <=> 2-Dehydro-3-deoxy-L-rhamnonate. L-Rhamnonate <=> 2-Dehydro-3-deoxy-L-rhamnonate + H2O (R03774, EC 4.2.1.90). Catalysed by L-rhamnonate dehydratase: QC762_400950 (87909456).
- 2-Dehydro-3-deoxy-L-rhamnonate <=> (S)-Lactaldehyde. 2-Dehydro-3-deoxy-L-rhamnonate <=> (S)-Lactaldehyde + Pyruvate (R02261, EC 4.1.2.53). Catalysed by 2-keto-3-deoxy-L-rhamnonate aldolase: QC762_507350 (87911065).
- Deoxycytidine <=> Deoxyuridine. Deoxycytidine + H2O <=> Deoxyuridine + Ammonia (R02485, EC 3.5.4.5). Catalysed by cytidine deaminase: QC762_109370.
- Deoxyuridine <=> dUMP. dUMP + H2O <=> Deoxyuridine + Orthophosphate (R02102, EC 3.1.3.5, 3.1.3.89). Catalysed by 5'/3'-nucleotidase: QC762_501170; 5'-deoxynucleotidase: QC762_606420.
- Cinnamoyl-CoA <=> trans-Cinnamate. ATP + trans-Cinnamate + CoA <=> AMP + Diphosphate + Cinnamoyl-CoA (R02255, EC 6.2.1.12). Catalysed by 4-coumarate--CoA ligase: QC762_201960.
- (R)-S-Lactoylglutathione <=> Methylglyoxal. (R)-S-Lactoylglutathione <=> Glutathione + Methylglyoxal (R02530, EC 4.4.1.5). Catalysed by lactoylglutathione lyase: GLO1 (87910306).
- N-Trimethyl-2-aminoethylphosphonate <=> CMP-N-trimethyl-2-aminoethylphosphonate. CTP + N-Trimethyl-2-aminoethylphosphonate <=> Diphosphate + CMP-N-trimethyl-2-aminoethylphosphonate (R02590, EC 2.7.7.15). Catalysed by choline-phosphate cytidylyltransferase: PCT1.
- beta-D-Fructose 6-phosphate <=> alpha-D-Glucose 6-phosphate. alpha-D-Glucose 6-phosphate <=> beta-D-Fructose 6-phosphate (R02740, EC 5.3.1.9). Catalysed by glucose-6-phosphate isomerase: PGI1.
- 2-Deoxy-D-ribose 5-phosphate <=> Deoxyribose. 2-Deoxy-D-ribose 5-phosphate + ADP <=> Deoxyribose + ATP (R02750, EC 2.7.1.15). Catalysed by ribokinase: QC762_111290, RBK1.
- 3-Oxoacyl-[acyl-carrier protein] <=> (3R)-3-Hydroxyacyl-[acyl-carrier protein]. (3R)-3-Hydroxyacyl-[acyl-carrier protein] + NADP+ <=> 3-Oxoacyl-[acyl-carrier protein] + NADPH + H+ (R02767, EC 1.1.1.100). Catalysed by 3-oxoacyl-[acyl-carrier protein] reductase: QC762_0003110, QC762_301620, ARP2_2.
- XTP <=> Xanthosine 5'-phosphate. XTP + H2O <=> Xanthosine 5'-phosphate + Diphosphate (R02720, EC 3.6.1.66). Catalysed by XTP/dITP diphosphohydrolase: HAM1.
- 5-Hydroxyindoleacetaldehyde <=> Serotonin. Serotonin + H2O + Oxygen <=> 5-Hydroxyindoleacetaldehyde + Ammonia + Hydrogen peroxide (R02908, EC 1.4.3.4). Catalysed by monoamine oxidase: QC762_403920.
- Pantetheine <=> Pantetheine 4'-phosphate. ATP + Pantetheine <=> ADP + Pantetheine 4'-phosphate (R02971, EC 2.7.1.33). Catalysed by type II pantothenate kinase: QC762_114520.
- Leukotriene B4 <=> Leukotriene A4. Leukotriene A4 + H2O <=> Leukotriene B4 (R03057, EC 3.3.2.6). Catalysed by leukotriene-A4 hydrolase: LAP2_1 (87907845).
- 3-Mercaptolactate <=> Mercaptopyruvate. 3-Mercaptolactate + NAD+ <=> Mercaptopyruvate + NADH + H+ (R03104, EC 1.1.1.27). Catalysed by L-lactate dehydrogenase: QC762_0063300, QC762_105390.
- O-Acetyl-L-homoserine <=> L-Cystathionine. O-Acetyl-L-homoserine + L-Cysteine <=> L-Cystathionine + Acetate (R03217, EC 2.5.1.48). Catalysed by cystathionine gamma-synthase: QC762_106770, STR2.
- 4-Trimethylammoniobutanal <=> 4-Trimethylammoniobutanoate. 4-Trimethylammoniobutanal + NAD+ + H2O <=> 4-Trimethylammoniobutanoate + NADH + H+ (R03283, EC 1.2.1.3). Catalysed by aldehyde dehydrogenase (NAD+): ALD2, QC762_404550, ALD5.
- Pseudouridine <=> Pseudouridine 5'-phosphate. ATP + Pseudouridine <=> ADP + Pseudouridine 5'-phosphate (R03315, EC 2.7.1.83). Catalysed by pseudouridylate synthase / pseudouridine kinase: QC762_107770.
- N6,N6,N6-Trimethyl-L-lysine <=> (3S)-3-Hydroxy-N6,N6,N6-trimethyl-L-lysine. N6,N6,N6-Trimethyl-L-lysine + 2-Oxoglutarate + Oxygen <=> (3S)-3-Hydroxy-N6,N6,N6-trimethyl-L-lysine + Succinate + CO2 (R03451, EC 1.14.11.8). Catalysed by trimethyllysine dioxygenase: CBS1 (87907980).
- 2-Carboxy-2,5-dihydro-5-oxofuran-2-acetate <=> 2-Oxo-2,3-dihydrofuran-5-acetate. 2-Carboxy-2,5-dihydro-5-oxofuran-2-acetate <=> 2-Oxo-2,3-dihydrofuran-5-acetate + CO2 (R03470, EC 4.1.1.44). Catalysed by 4-carboxymuconolactone decarboxylase: QC762_001120 (87902419).
- 2-Hydroxyglutarate <=> 2-Oxoglutarate. 2-Hydroxyglutarate + FAD <=> 2-Oxoglutarate + FADH2 (R03534, EC 1.1.99.2). Catalysed by 2-hydroxyglutarate dehydrogenase: QC762_602640 (87911858).
